AGORA 1.03 Succinivibrio dextrinosolvens H5: Aminosugar metabolism
Organism: Succinivibrio dextrinosolvens H5
8 reactions and 12 genes.

- N-acetyl-D-mannosamine + H2O + Phosphoenolpyruvate → N-acetylneuraminate + phosphate in the cytosol. N-acetylneuraminate synthase, encoded by g.244674.CDS.1614.
- N-acetylneuraminate + CTP → CMP-N-acetyl-beta-neuraminate(2-) + Diphosphate in the cytosol. CMP Sialic Acid Synthase, encoded by g.244674.CDS.1398.
- N-acetyl-D-glucosamine 6-phosphate(2-) + H2O → acetate + D-Glucosamine 6-phosphate in the cytosol. N-Acetylglucosamine-6-Phosphate Deacetylase (EC 3.5.1.25), encoded by g.244674.CDS.383 or g.244674.CDS.70.
- D-Fructose 6-phosphate + L-glutamine → D-Glucosamine 6-phosphate + L-glutamate(1-) in the cytosol. Glutamine-Fructose-6-Phosphate Transaminase (EC 2.6.1.16), encoded by g.244674.CDS.1688.
- N-Acetyl-D-glucosamine 1-phosphate + H+ + UTP → Diphosphate + UDP-N-acetyl-alpha-D-glucosamine(2-) in the cytosol. UDP-N-Acetylglucosamine Diphosphorylase (EC 2.7.7.23), encoded by (g.244674.CDS.1389 and g.244674.CDS.1389) or (g.244674.CDS.2000 or g.244674.CDS.54).
- UDP-N-acetyl-alpha-D-glucosamine(2-) ⇌ UDP-N-acetyl-D-galactosamine(2-) in the cytosol. UDP-N-Acetylglucosamine 4-Epimerase (EC 5.1.3.2, 5.1.3.7), encoded by g.244674.CDS.2168 or g.244674.CDS.1243.
- (R)-3-Hydroxytetradecanoyl-[acyl-carrier protein] + UDP-N-acetyl-alpha-D-glucosamine(2-) ⇌ acyl carrier protein + UDP-3-O-(3-hydroxytetradecanoyl)-N-acetylglucosamine in the cytosol. UDP-N-acetylglucosamine acyltransferase (EC 2.3.1.129), encoded by g.244674.CDS.48.
- Phosphoenolpyruvate + UDP-N-acetyl-alpha-D-glucosamine(2-) ⇌ phosphate + UDP-N-acetyl-3-O-(1-carboxyvinyl)-D-glucosamine in the cytosol. UDP-N-acetylglucosamine 1-carboxyvinyltransferase (EC 2.5.1.7), encoded by g.244674.CDS.2013.

Genes: g.244674.CDS.1614, g.244674.CDS.383, g.244674.CDS.70, g.244674.CDS.1398, g.244674.CDS.1688, g.244674.CDS.2168, g.244674.CDS.1243, g.244674.CDS.48, g.244674.CDS.2013, g.244674.CDS.1389, g.244674.CDS.2000, g.244674.CDS.54